Model Exported from COBRA Toolbox (francescodc87/Multi-omics-study-of-Planobispora-rosea): Valine, leucine, and isoleucine metabolism
Organism: an organism or community that the file does not name
16 reactions and 18 genes.
The model file names no subsystems; reactions are grouped by the subsystem or pathway that their identifiers have in BiGG, VMH, KEGG or MetaCyc, so a group may be only a fragment of its pathway.

1. 3-hydroxyisobutyryl-CoA hydrolase (3HBCOAHL), EC 3.1.2.4
   (S)-3-Hydroxyisobutyryl-CoA + H2O => 3-Hydroxy-2-methylpropanoate + CoA + H+  (cytoplasm) Closed in the default model.

2. acetolactate synthase (ACLS), EC 4.1.3.18
   H+ + 2 Pyruvate => (S)-2-Acetolactate + CO2  (cytoplasm)
   Genes: (COBRAProtein1215 and COBRAProtein1217) or COBRAProtein1215

3. dihydroxy-acid dehydratase (2,3-dihydroxy-3-methylbutanoate) (DHAD1), EC 4.2.1.9
   (R)-2,3-Dihydroxy-3-methylbutanoate => 3-Methyl-2-oxobutanoate + H2O  (cytoplasm)
   Genes: COBRAProtein1218 or COBRAProtein1218 or COBRAProtein1218

4. 2-isopropylmalate synthase (IPPS), EC 4.1.3.12
   3-Methyl-2-oxobutanoate + Acetyl-CoA + H2O => 3-Carboxy-3-hydroxy-4-methylpentanoate + CoA + H+  (cytoplasm)
   Genes: COBRAProtein1229 or COBRAProtein1230

5. 2-isopropylmalate hydratase (IPPMIb), EC 4.2.1.33
   2-Isopropylmaleate + H2O <=> 3-Carboxy-3-hydroxy-4-methylpentanoate  (cytoplasm)
   Genes: COBRAProtein1227 and COBRAProtein1228

6. valine transaminase (VALTA), EC 2.6.1.42
   2-Oxoglutarate + L-Valine <=> 3-Methyl-2-oxobutanoate + L-Glutamate  (cytoplasm)
   Genes: COBRAProtein1224 or COBRAProtein1225

7. isoleucine transaminase (ILETA), EC 2.6.1.42
   2-Oxoglutarate + L-Isoleucine <=> (S)-3-Methyl-2-oxopentanoate + L-Glutamate  (cytoplasm)
   Genes: COBRAProtein1224 or COBRAProtein1225

8. leucine transaminase (LEUTA), EC 2.6.1.42
   4-Methyl-2-oxopentanoate + L-Glutamate <=> 2-Oxoglutarate + L-Leucine  (cytoplasm)
   Genes: COBRAProtein1224 or COBRAProtein1225

9. Dihydroxy-acid dehydratase (2,3-dihydroxy-3-methylpentanoate) (DHAD2), EC 4.2.1.9
   (R)-2,3-Dihydroxy-3-methylpentanoate => (S)-3-Methyl-2-oxopentanoate + H2O  (cytoplasm)
   Genes: COBRAProtein1218 or COBRAProtein1218 or COBRAProtein1218

10. 3-isopropylmalate dehydratase (IPPMIa), EC 4.2.1.33
   2-Isopropylmaleate + H2O <=> 3-Carboxy-2-hydroxy-4-methylpentanoate  (cytoplasm)
   Genes: COBRAProtein1227 and COBRAProtein1228

11. 3-isopropylmalate dehydrogenase (IPMD), EC 1.1.1.85
   3-Carboxy-2-hydroxy-4-methylpentanoate + NAD+ => 3-Carboxy-4-methyl-2-oxopentanoate + H+ + NADH  (cytoplasm)
   Genes: COBRAProtein1226

12. 2-Oxo-4-methyl-3-carboxypentanoate decarboxylation (OMCDC), EC 1.1.1.85
   3-Carboxy-4-methyl-2-oxopentanoate + H+ => 4-Methyl-2-oxopentanoate + CO2  (cytoplasm)
   Genes: none (spontaneous)

13. 2-oxoisovalerate dehydrogenase (acylating; 4-methyl-2-oxopentaoate) (OIVD1), EC 1.2.1.25
   4-Methyl-2-oxopentanoate + CoA + NAD+ => CO2 + Isovaleryl-CoA + NADH  (cytoplasm)
   Genes: ((COBRAProtein1233 and COBRAProtein1236) or (COBRAProtein1233 and COBRAProtein1236)) and (COBRAProtein578 or COBRAProtein578) and (COBRAProtein309 or COBRAProtein310 or COBRAProtein312)

14. acyl-CoA dehydrogenase (Isovaleryl-CoA) (ACOAD8), EC 1.3.99.10
   FAD + Isovaleryl-CoA => 3-Methylbut-2-enoyl-CoA + FADH2  (cytoplasm)
   Genes: COBRAProtein1210

15. L-threonine deaminase (THRD_L), EC 4.3.1.19
   L-Threonine => 2-Oxobutanoate + Ammonium  (cytoplasm)
   Genes: COBRAProtein549 or COBRAProtein549

16. 2-aceto-2-hydroxybutanoate synthase (ACHBS), EC 2.2.1.6
   2-Oxobutanoate + H+ + Pyruvate => (S)-2-Aceto-2-hydroxybutanoate + CO2  (cytoplasm)
   Genes: (COBRAProtein1215 and COBRAProtein1217) or COBRAProtein1215